Chondroitin sulfate degradation in an organism or community that the file does not name
Subsystem of workspaceWorkingMsiModel25Aug (franciscozorrilla/Chalmers-iGEM2018), a genome-scale metabolic model of an organism or community that the file does not name. It holds 40 reactions.

reaction | equation | compartment | EC | gene rule | PMID
HMR_7501 | m01517g + m02040c -> m00205g + m01524l | several | - | - | -
HMR_7502 | m01524l + m02040c -> m01519l + m02946c | several | 3.1.6.12 | - | -
HMR_7504 | m01519l + m02040c -> m01520l + m02525c | several | 3.2.1.52 | - | -
HMR_7505 | m01520l + m02040c -> m01521l + m01973c | several | 3.2.1.31 | - | -
HMR_7506 | m01521l + m02040c -> m01522l + m02946c | several | 3.1.6.12 | - | -
HMR_7507 | m01522l + m02040c -> m01523l + m02525c | several | 3.2.1.35, 3.2.1.52 | - | -
HMR_7503 | m01524l + 2 m02040c -> m01520l + m02525c + m02946c | several | 3.2.1.35, 3.2.1.52 | - | -
HMR_7513 | m01525g + m02040c -> m00205g + m01529l | several | - | - | -
HMR_7514 | m01529l + m02040c -> m01526l + m02946c | several | 3.1.6.12 | - | -
HMR_7516 | m01526l + m02040c -> m01527l + m02525c | several | 3.2.1.52 | - | -
HMR_7517 | m01527l + m02040c -> m01528l + m02946c | several | 3.1.6.13 | - | -
HMR_7518 | m01528l + m02040c -> m01521l + m02384c | several | 3.2.1.76 | - | -
HMR_7515 | m01529l + 2 m02040c -> m01527l + m02525c + m02946c | several | 3.2.1.35, 3.2.1.52 | - | -
HMR_7525 | m01533g + m02040c -> m00205g + m01539l | several | - | - | -
HMR_7526 | m01539l + m02040c -> m01534l + m02946c | several | 3.1.6.4, 3.2.1.18, 3.2.1.23, 3.4.16.5 | - | -
HMR_7528 | m01534l + m02040c -> m01535l + m02525c | several | 3.2.1.52 | - | -
HMR_7529 | m01535l + m02040c -> m01536l + m01973c | several | 3.2.1.31 | - | -
HMR_7530 | m01536l + m02040c -> m01537l + m02946c | several | 3.1.6.4, 3.2.1.18, 3.2.1.23, 3.4.16.5 | - | -
HMR_7532 | m01537l + m02040c -> m01538l + m02525c | several | 3.2.1.52 | - | -
HMR_7531 | m01536l + 2 m02040c -> m01538l + m02525c + m02946c | several | 3.2.1.52 | - | -
HMR_7527 | m01539l + 2 m02040c -> m01535l + m02525c + m02946c | several | 3.2.1.52 | - | -
HMR_7541 | m01543g + m02040c -> m00205g + m01550l | several | - | - | -
HMR_7542 | m01550l + m02040c -> m01544l + m02946c | several | 3.1.6.4, 3.2.1.18, 3.2.1.23, 3.4.16.5 | - | -
HMR_7544 | m01544l + m02040c -> m01545l + m02525c | several | 3.2.1.52 | - | -
HMR_7545 | m01545l + m02040c -> m01546l + m02946c | several | - | - | -
HMR_7546 | m01546l + m02040c -> m01547l + m01973c | several | 3.2.1.31 | - | -
HMR_7547 | m01547l + m02040c -> m01548l + m02946c | several | 3.1.6.4, 3.2.1.18, 3.2.1.23, 3.4.16.5 | - | -
HMR_7549 | m01548l + m02040c -> m01549l + m02525c | several | 3.2.1.52 | - | -
HMR_7548 | m01547l + 2 m02040c -> m01549l + m02525c + m02946c | several | 3.2.1.52 | - | -
HMR_7543 | m01550l + 2 m02040c -> m01545l + m02525c + m02946c | several | 3.2.1.52 | - | -
HMR_7557 | m01554g + m02040c -> m00205g + m01562l | several | - | - | -
HMR_7558 | m01562l + m02040c -> m01555l + m02946c | several | 3.1.6.12 | - | -
HMR_7560 | m01555l + m02040c -> m01556l + m02946c | several | 3.1.6.4, 3.2.1.18, 3.2.1.23, 3.4.16.5 | - | -
HMR_7561 | m01556l + m02040c -> m01557l + m02525c | several | 3.2.1.52 | - | -
HMR_7562 | m01557l + m02040c -> m01558l + m01973c | several | 3.2.1.31 | - | -
HMR_7563 | m01558l + 3 m02040c -> m01561l + m02525c + 2 m02946c | several | 3.2.1.52 | - | -
HMR_7564 | m01558l + m02040c -> m01559l + m02946c | several | 3.1.6.12 | - | -
HMR_7565 | m01559l + m02040c -> m01560l + m02946c | several | 3.4.16.5, 3.2.1.35, 3.1.6.4, 3.2.1.23 | - | -
HMR_7566 | m01560l + m02040c -> m01561l + m02525c | several | 3.2.1.52 | - | -
HMR_7559 | m01562l + 3 m02040c -> m01557l + m02525c + 2 m02946c | several | 3.2.1.35, 3.2.1.52 | - | -